One subsystem of 218538.0 (lanl/friendlyNets), a genome-scale metabolic model of Dialister invisus: 4 reactions and 1 gene.
The model file names no subsystems; reactions are grouped by the subsystem or pathway that their identifiers have in BiGG, VMH, KEGG or MetaCyc, so a group may be only a fragment of its pathway.

reaction | equation | compartment | EC | gene rule | PMID
GTP 7,8-8,9-dihydrolase | H2O + GTP → Formate + H+ + 7,8-Dihydroneopterin 3'-triphosphate | cytosol | 3.5.4.16 | MBF1130286.1 | -
1,4-dihydroxy-2-naphthoate octaprenyltransferase | 1-4-Dihydroxy-2-naphthoate + Farnesylfarnesylgeraniol → 2-Demethylmenaquinol 8 + CO2 + PPi | cytosol | 2.5.1.74 | - | -
S-adenosylmethione:2-demthylmenaquinole methyltransferase (menaquinone 8) | S-Adenosyl-L-methionine + 2-Demethylmenaquinol 8 → S-Adenosyl-homocysteine + H+ + Menaquinol 8 | cytosol | 2.1.1.163 | - | -
5-demethylubiquinone-8 methyltransferase | S-Adenosyl-L-methionine + 2-Octaprenyl-3-methyl-5-hydroxy-6-methoxy-1,4-benzoquinone → S-Adenosyl-homocysteine + H+ + Ubiquinol-8 | cytosol | 2.1.1.64 | - | -

Subsystem: superpathway of chorismate metabolism